Reactions with no subsystem in Phocaeicola plebeius DSM 17135 (part 5 of 11)
Subsystem of communityA_484018_6_modelXA_1000569_4_model (LuisSoares/MMinte), a genome-scale metabolic model of Phocaeicola plebeius DSM 17135. It holds 1976 reactions and 1209 genes.

758. Cyanoglycoside glucohydrolase
   H2O + Cyanoglycoside <-> D Glucose + Cyanohydrin  (cytosol_0)
   Genes: fig|484018.6.peg.976

759. Amylomaltase maltohexaose
   Maltose + Maltohexaose <-> D Glucose + Maltoheptaose  (cytosol_0)
   Genes: fig|484018.6.peg.1157

760. pheophorbide a hydrolase decarboxylating
   H2O + Pheophorbide a <-> CO2 + Methanol + Pyropheophorbide a  (cytosol_0)
   Genes: (fig|484018.6.peg.3092) or (fig|484018.6.peg.1124) or (fig|484018.6.peg.2804) or (fig|484018.6.peg.1123)

761. Gal beta1 3GalNAc beta1 4Gal beta1 4Glc beta1 1Cer galactohydrolase
   H2O + GA1 <-> Galactose + GA2  (cytosol_0)
   Genes: (fig|484018.6.peg.980) or (fig|484018.6.peg.460) or (fig|484018.6.peg.912) or (fig|484018.6.peg.3320) or (fig|484018.6.peg.1350) or (fig|484018.6.peg.1330) or (fig|484018.6.peg.1641) or (fig|484018.6.peg.1367) or (fig|484018.6.peg.471) or (fig|484018.6.peg.2830) or (fig|484018.6.peg.3286) or (fig|484018.6.peg.984) or (fig|484018.6.peg.3341) or (fig|484018.6.peg.1670) or (fig|484018.6.peg.895) or (fig|484018.6.peg.1214) or (fig|484018.6.peg.1363) or (fig|484018.6.peg.1640) or (fig|484018.6.peg.3290) or (fig|484018.6.peg.3306) or (fig|484018.6.peg.3415) or (fig|484018.6.peg.45) or (fig|484018.6.peg.979) or (fig|484018.6.peg.488) or (fig|484018.6.peg.2133)

762. ATP D galactose 1 phosphotransferase
   ATP + Galactose <-> ADP + H + D Galactose 1 phosphate  (cytosol_0)
   Genes: fig|484018.6.peg.2009

763. D Galactosyl N acetyl D galactosaminyl N acetylneuraminyl D galactosyl D glucosylceramide galactohydrolase
   H2O + GM1 <-> Galactose + GM2  (cytosol_0)
   Genes: (fig|484018.6.peg.980) or (fig|484018.6.peg.460) or (fig|484018.6.peg.912) or (fig|484018.6.peg.3320) or (fig|484018.6.peg.1350) or (fig|484018.6.peg.1330) or (fig|484018.6.peg.1641) or (fig|484018.6.peg.1367) or (fig|484018.6.peg.471) or (fig|484018.6.peg.2830) or (fig|484018.6.peg.3286) or (fig|484018.6.peg.984) or (fig|484018.6.peg.3341) or (fig|484018.6.peg.1670) or (fig|484018.6.peg.895) or (fig|484018.6.peg.1214) or (fig|484018.6.peg.1363) or (fig|484018.6.peg.1640) or (fig|484018.6.peg.3290) or (fig|484018.6.peg.3306) or (fig|484018.6.peg.3415) or (fig|484018.6.peg.45) or (fig|484018.6.peg.979) or (fig|484018.6.peg.488) or (fig|484018.6.peg.2133)

764. R04634
   H2O + GM2 <-> Neu5Ac + GA2  (cytosol_0)
   Genes: (fig|484018.6.peg.3397) or (fig|484018.6.peg.1318)

765. Acylneuraminyl hydrolase
   Neu5Ac + Cerebroside <-> H2O + GM4  (cytosol_0)
   Genes: (fig|484018.6.peg.3397) or (fig|484018.6.peg.1318)

766. R03491
   Neu5Ac + LacCer <-> H2O + GM3  (cytosol_0)
   Genes: (fig|484018.6.peg.3397) or (fig|484018.6.peg.1318)

767. R05117
   H2O + GT1b <-> Neu5Ac + GD1b  (cytosol_0)
   Genes: (fig|484018.6.peg.3397) or (fig|484018.6.peg.1318)

768. R04650
   Neu5Ac + GM1 <-> H2O + GD1a  (cytosol_0)
   Genes: (fig|484018.6.peg.3397) or (fig|484018.6.peg.1318)

769. Acylneuraminyl hydrolase
   Neu5Ac + GT1b <-> H2O + GQ1  (cytosol_0)
   Genes: (fig|484018.6.peg.3397) or (fig|484018.6.peg.1318)

770. beta D mannoside mannohydrolase
   H2O + beta D Mannoside <-> D Mannose + ROH  (cytosol_0)
   Genes: fig|484018.6.peg.976

771. cellobiose glucohydrolase
   H2O + CELB -> 2 beta D Glucose  (cytosol_0)
   Genes: ((fig|484018.6.peg.3397) or (fig|484018.6.peg.1318)) or (fig|484018.6.peg.1532) or (fig|484018.6.peg.976)

772. cellobiose glucohydrolase
   H2O + CELB -> 2 D Glucose  (cytosol_0)
   Genes: ((fig|484018.6.peg.3397) or (fig|484018.6.peg.1318)) or (fig|484018.6.peg.976) or (fig|484018.6.peg.3382)

773. R06099
   H2O + LacCer <-> beta D Galactose + Glucocerebroside  (cytosol_0)
   Genes: (fig|484018.6.peg.980) or (fig|484018.6.peg.460) or (fig|484018.6.peg.912) or (fig|484018.6.peg.3320) or (fig|484018.6.peg.1350) or (fig|484018.6.peg.1330) or (fig|484018.6.peg.1641) or (fig|484018.6.peg.1367) or (fig|484018.6.peg.471) or (fig|484018.6.peg.2830) or (fig|484018.6.peg.3286) or (fig|484018.6.peg.984) or (fig|484018.6.peg.3341) or (fig|484018.6.peg.1670) or (fig|484018.6.peg.895) or (fig|484018.6.peg.1214) or (fig|484018.6.peg.1363) or (fig|484018.6.peg.1640) or (fig|484018.6.peg.3290) or (fig|484018.6.peg.3306) or (fig|484018.6.peg.3415) or (fig|484018.6.peg.45) or (fig|484018.6.peg.979) or (fig|484018.6.peg.488) or (fig|484018.6.peg.2133)

774. ATP CMP phosphotransferase
   ATP + CMP + H <-> ADP + CDP  (cytosol_0)
   Genes: (fig|484018.6.peg.1813) or (fig|484018.6.peg.2653) or (fig|484018.6.peg.2853)

775. FACOAL160ISO
   ATP + CoA + fa6 -> PPi + AMP + fa6coa  (cytosol_0)
   Genes: (fig|484018.6.peg.2538) or (fig|484018.6.peg.342) or (fig|484018.6.peg.2537) or (fig|484018.6.peg.2615) or (fig|484018.6.peg.1184)

776. GDP mannose 4 6 hydro lyase GDP 4 dehydro 6 deoxy D mannose forming
   GDP mannose -> H2O + GDP 4 dehydro D rhamnose  (cytosol_0)
   Genes: fig|484018.6.peg.1484

777. maltose glucohydrolase
   H2O + Maltose -> 2 D Glucose  (cytosol_0)
   Genes: ((fig|484018.6.peg.2499) or (fig|484018.6.peg.1249) or (fig|484018.6.peg.3487)) or ((fig|484018.6.peg.1182) or (fig|484018.6.peg.844) or (fig|484018.6.peg.1525))

778. UDP apiose apigenin 7 O beta D glucoside 2 O beta D apiofuranosyltransferase
   UDP apiose + Cosmetin <-> UDP + Apiin  (cytosol_0)
   Genes: fig|484018.6.peg.269

779. R02670
   4 O2 + 2 3 Hydroxyanthranilate <-> 2 H2O2 + 2 H + 2 O2 + Cinnavalininate  (cytosol_0)
   Genes: fig|484018.6.peg.1580

780. trans 2 Methyl 5 isopropylhexa 2 5 dienal dehydrogenase
   H2O + NAD + trans 2 Methyl 5 isopropylhexa 2 5 dienal <-> NADH + 2 H + trans 2 Methyl 5 isopropylhexa 2 5 dienoic acid  (cytosol_0)
   Genes: fig|484018.6.peg.1053

781. DNA replication
   -> DNA replication  (cytosol_0)
   Genes: (fig|484018.6.peg.260) and (fig|484018.6.peg.1158) and ((fig|484018.6.peg.1477) or (fig|484018.6.peg.3486) or (fig|484018.6.peg.3199) or (fig|484018.6.peg.2238) or (fig|484018.6.peg.1610)) and unknown genes and (fig|484018.6.peg.315) and (fig|484018.6.peg.1204) and unknown genes and (fig|484018.6.peg.3010) and unknown gene and (fig|484018.6.peg.2227) and unknown gene and (fig|484018.6.peg.954) and (fig|484018.6.peg.1219) and (fig|484018.6.peg.1739) and (fig|484018.6.peg.2821) and (fig|484018.6.peg.1990) and ((fig|484018.6.peg.196) or (fig|484018.6.peg.329)) and (fig|484018.6.peg.776) and unknown genes and (fig|484018.6.peg.2841)

782. ATP guanidinoethyyl methyl phosphate phosphotransferase
   ATP + Guanidinoethyl methyl phosphate <-> ADP + H + N Phosphoguanidinoethyl methyl phosphate  (cytosol_0)
   Genes: (fig|484018.6.peg.1716) or (fig|484018.6.peg.1015)

783. 2 Deoxycytidine 5 monophosphate phosphohydrolase
   H2O + dCMP -> Phosphate + Deoxycytidine  (cytosol_0)
   Genes: (fig|484018.6.peg.39) or (fig|484018.6.peg.2680) or (fig|484018.6.peg.40)

784. Deoxycytidine aminohydrolase
   H2O + H + Deoxycytidine -> NH3 + Deoxyuridine  (cytosol_0)
   Genes: (fig|484018.6.peg.2022) or (fig|484018.6.peg.1742)

785. succinate dehyrdogenase
   FADH2 + Ubiquinone 8 -> FAD + H + Ubiquinol 8  (cytosol_0)
   Genes: (fig|484018.6.peg.949) and (fig|484018.6.peg.950)

786. Creatinine iminohydrolase
   H2O + H + Creatinine <-> NH3 + N Methylhydantoin  (cytosol_0)
   Genes: fig|484018.6.peg.26

787. ATP nucleoside phosphate phosphotransferase
   ATP + Nucleoside phosphate <-> ADP + NDP  (cytosol_0)
   Genes: fig|484018.6.peg.3421

788. diacylglycerol kinase n C14 1
   ATP + 1 2 Diacyl sn glycerol ditetradec 7 enoyl <-> ADP + 1 2 ditetradec 7 enoyl sn glycerol 3 phosphate  (cytosol_0)
   Genes: fig|484018.6.peg.2599

789. ATP shikimate 3 phosphotransferase
   ATP + Shikimate <-> ADP + H + 3 phosphoshikimate  (cytosol_0)
   Genes: fig|484018.6.peg.1220

790. LL 2 6 Diaminoheptanedioate 2 epimerase
   LL 2 6 Diaminopimelate <-> meso 2 6 Diaminopimelate  (cytosol_0)
   Genes: fig|484018.6.peg.1937

791. meso 2 6 diaminoheptanedioate NADP oxidoreductase deaminating
   H2O + NADP + meso 2 6 Diaminopimelate <-> NADPH + NH3 + H + L 2 Amino 6 oxopimelate  (cytosol_0)
   Genes: fig|484018.6.peg.3467

792. R04336
   L 2 Amino 6 oxopimelate -> H2O + H + tetrahydrodipicolinate  (cytosol_0)
   Genes: unknown gene

793. guanosine 3 5 bisdiphosphate 3 diphosphohydrolase
   H2O + Guanosine 3 5 bisdiphosphate -> PPi + GDP  (cytosol_0)
   Genes: fig|484018.6.peg.2215

794. galactarate hydro lyase 5 dehydro 4 deoxy D glucarate forming
   D Mucic acid -> H2O + 5 Dehydro 4 deoxy D glucarate  (cytosol_0)
   Genes: (fig|484018.6.peg.1714) or (fig|484018.6.peg.627)

795. R04049
   NAD + 2 Deoxy D gluconate <-> NADH + H + 3 Dehydro 2 deoxy D gluconate  (cytosol_0)
   Genes: fig|484018.6.peg.1264

796. 1D myo Inositol 1 phosphate phosphohydrolase
   H2O + Inositol 1 phosphate -> Phosphate + L Inositol  (cytosol_0)
   Genes: fig|484018.6.peg.3056

797. Hydroxymethylbilane hydro lyasecyclizing
   Hydroxymethylbilane <-> H2O + UroporphyrinogenIII  (cytosol_0)
   Genes: fig|484018.6.peg.1004

798. R03790
   NAD + R Mandelate <-> NADH + H + Benzoylformate  (cytosol_0)
   Genes: fig|484018.6.peg.1053

799. ATP AMP phosphotransferase
   ATP + AMP + H <-> 2 ADP  (cytosol_0)
   Genes: fig|484018.6.peg.1082

800. dCMP aminohydrolase
   H2O + H + dCMP -> NH3 + dUMP  (cytosol_0)
   Genes: fig|484018.6.peg.1728

801. Dodecanoyl acyl carrier protein malonyl CoA C acyltransferasedecarboxylating oxoacyl and enoyl reducing
   NADH + 2 H + 2E Dodecenoyl acp -> NAD + Dodecanoyl ACP  (cytosol_0)
   Genes: fig|484018.6.peg.2790

802. L Histidinol phosphate phosphohydrolase
   H2O + L histidinol phosphate -> Phosphate + L Histidinol  (cytosol_0)
   Genes: fig|484018.6.peg.2028

803. L Histidinol NAD oxidoreductase
   NAD + L Histidinol <-> NADH + H + L Histidinal  (cytosol_0)
   Genes: (fig|484018.6.peg.2030) or (fig|484018.6.peg.2030)

804. L histidinal NAD oxidoreductase
   H2O + NAD + L Histidinal -> NADH + 2 H + L Histidine  (cytosol_0)
   Genes: (fig|484018.6.peg.2030) or (fig|484018.6.peg.2030)

805. NAD dependent threonine 4 phosphate dehydrogenase
   NAD + 4 Phosphonooxy threonine <-> NADH + H + 2 Amino 3 oxo 4 phosphonooxybutyrate  (cytosol_0)
   Genes: (fig|484018.6.peg.2063) or (fig|484018.6.peg.2063)

806. R07406
   H + 2 Amino 3 oxo 4 phosphonooxybutyrate -> CO2 + 3 Amino 2 oxopropyl phosphate  (cytosol_0)
   Genes: fig|484018.6.peg.2063

807. 4 phosphonooxythreonine NAD oxidoreductase
   NAD + 4 Phosphonooxy threonine <-> NADH + CO2 + 3 Amino 2 oxopropyl phosphate  (cytosol_0)
   Genes: fig|484018.6.peg.2063

808. R06970
   H2O + H + Cyromazine <-> NH3 + N Cyclopropylammeline  (cytosol_0)
   Genes: fig|484018.6.peg.1728

809. R06971
   H2O + H + N Cyclopropylammeline <-> NH3 + N Cyclopropylammelide  (cytosol_0)
   Genes: fig|484018.6.peg.1728

810. R06972
   H2O + H + N Cyclopropylammelide <-> Cyanuric acid + Cyclopropylamine  (cytosol_0)
   Genes: fig|484018.6.peg.1728

811. R08086
   H2O + NAD + Geranial <-> NADH + 2 H + Geranic acid  (cytosol_0)
   Genes: fig|484018.6.peg.1053

812. methionyl aminopeptidase
   H2O + gly pro L -> Glycine + L Proline  (cytosol_0)
   Genes: (fig|484018.6.peg.855) or (fig|484018.6.peg.280)

813. R07418
   H2O + NADP + gamma glutamyl gamma butyraldehyde -> NADPH + 2 H + gamma Glutamyl GABA  (cytosol_0)
   Genes: fig|484018.6.peg.1053

814. 2 Deoxyguanosine 5 monophosphate phosphohydrolase
   H2O + dGMP -> Phosphate + Deoxyguanosine  (cytosol_0)
   Genes: (fig|484018.6.peg.39) or (fig|484018.6.peg.2680) or (fig|484018.6.peg.40)

815. FACOAL150anteiso
   ATP + CoA + fa4 -> PPi + AMP + fa4coa  (cytosol_0)
   Genes: (fig|484018.6.peg.2538) or (fig|484018.6.peg.342) or (fig|484018.6.peg.2537) or (fig|484018.6.peg.2615) or (fig|484018.6.peg.1184)

816. GTP 7 8 8 9 dihydrolase diphosphate forming
   3 H2O + GTP -> PPi + Formate + 3 H + 2 5 Diamino 6 5 phosphoribosylamino 4 pyrimidineone  (cytosol_0)
   Genes: fig|484018.6.peg.26

817. 2 5 Diamino 6 hydroxy 4 5 phosphoribosylamino pyrimidine 2 aminohydrolase
   H2O + H + 2 5 Diamino 6 5 phosphoribosylamino 4 pyrimidineone -> NH3 + 5 Amino 6 5 phosphoribosylaminouracil  (cytosol_0)
   Genes: ((fig|484018.6.peg.829) and (fig|484018.6.peg.829)) or (fig|484018.6.peg.2188)

818. 5 amino 6 5 phosphoribitylaminouracil NADP 1 oxidoreductase
   NADP + 5 Amino 6 5 phosphoribitylaminouracil <-> NADPH + H + 5 Amino 6 5 phosphoribosylaminouracil  (cytosol_0)
   Genes: (fig|484018.6.peg.829) or (fig|484018.6.peg.829)

819. Sphingomyelin cholinephosphohydrolase
   H2O + Sphingomyelin <-> H + Ceramide + Phosphocholine  (cytosol_0)
   Genes: fig|484018.6.peg.2680

820. isopentadecanoyl Diacylglycerol kinase
   ATP + 1 2 Diisopentadecanoyl sn glycerol <-> ADP + 1 2 diisopentadecanoyl sn glycerol 3 phosphate  (cytosol_0)
   Genes: fig|484018.6.peg.2599

821. sn Glycero 3 phosphocholine glycerophosphohydrolase
   H2O + Glycerophosphocholine -> H + Glycerol 3 phosphate + Choline  (cytosol_0)
   Genes: fig|484018.6.peg.2090

822. R08558
   NADP + Choline <-> NADPH + H + Betaine aldehyde  (cytosol_0)
   Genes: (fig|484018.6.peg.1664) or (fig|484018.6.peg.1140) or (fig|484018.6.peg.1644)

823. R08557
   NAD + Choline <-> NADH + H + Betaine aldehyde  (cytosol_0)
   Genes: (fig|484018.6.peg.1664) or (fig|484018.6.peg.1140) or (fig|484018.6.peg.1644)

824. R08178
   H2O + alpha Linolenoyl CoA <-> CoA + 2 H + Linolenate  (cytosol_0)
   Genes: fig|484018.6.peg.1142

825. D ribose aldose ketose isomerase
   D Ribose <-> D Ribulose  (cytosol_0)
   Genes: fig|484018.6.peg.3019

826. diacylglycerol kinase n C18 1
   ATP + 1 2 Diacyl sn glycerol dioctadec 11 enoyl <-> ADP + 1 2 dioctadec 11 enoyl sn glycerol 3 phosphate  (cytosol_0)
   Genes: fig|484018.6.peg.2599

827. diacylglycerol kinase n C16 0
   ATP + 1 2 Diacyl sn glycerol dihexadecanoyl <-> ADP + 1 2 dihexadecanoyl sn glycerol 3 phosphate  (cytosol_0)
   Genes: fig|484018.6.peg.2599

828. 3beta Hydroxyandrost 5 en 17 one 3 sulfate sulfohydrolase
   H2O + Dehydroepiandrosterone sulfate <-> Sulfate + H + DHA  (cytosol_0)
   Genes: (fig|484018.6.peg.3299) or (fig|484018.6.peg.218)

829. Sulfate adenyltransferase
   H2O + ATP + GTP + Sulfate <-> Phosphate + PPi + GDP + H + APS  (cytosol_0)
   Genes: (fig|484018.6.peg.1117) and (fig|484018.6.peg.1118)

830. ATP adenylylsulfate 3 phosphotransferase
   ATP + APS <-> ADP + 3 phosphoadenylylsulfate + H  (cytosol_0)
   Genes: fig|484018.6.peg.1116

831. ATP sulfate adenylyltransferase
   ATP + Sulfate <-> PPi + APS  (cytosol_0)
   Genes: (fig|484018.6.peg.1117) or (fig|484018.6.peg.1118)

832. Hydrogen sulfide oxidation
   Sulfate + H -> 2 O2 + H2S  (cytosol_0)
   Genes: unknown gene

833. 14 methyl trans pentadec 2 enoyl ACP NAD oxidoreductase A specific
   NADH + H + 14 methyl trans pentadec 2 enoyl ACP -> NAD + 14 methyl pentadecanoyl ACP  (cytosol_0)
   Genes: fig|484018.6.peg.2790

834. R08179
   H2O + 5Z 8Z 11Z 14Z 17Z Icosapentaenoyl CoA <-> CoA + 2 H + Eicosapentaenoic acid  (cytosol_0)
   Genes: fig|484018.6.peg.1142

835. 10 methyl trans undec 2 enoyl ACP NAD oxidoreductase A specific
   NADH + H + 10 methyl trans undec 2 enoyl ACP -> NAD + 10 methyl undecanoyl ACP  (cytosol_0)
   Genes: fig|484018.6.peg.2790

836. 6 methyl trans hept 2 enoyl ACP NAD oxidoreductase A specific
   NADH + H + 6 methyl trans hept 2 enoyl ACP -> NAD + 6 methyl heptanoyl ACP  (cytosol_0)
   Genes: fig|484018.6.peg.2790

837. L threonine O 3 phosphate carboxy lyase
   H + L Threonine phosphate -> CO2 + R 1 Aminopropan 2 yl phosphate  (cytosol_0)
   Genes: fig|484018.6.peg.2990

838. Phosphatidylcholine sterol O acyltransferase
   Sterol + Lecithin <-> 2 Lysolecithin + Steryl ester  (cytosol_0)
   Genes: (fig|484018.6.peg.273) or (fig|484018.6.peg.2099)

839. Lysolecithin 2 3 acylmutase
   3 Lysolecithin <-> 2 Lysolecithin  (cytosol_0)
   Genes: fig|484018.6.peg.2761

840. R04805
   NAD + 5beta Cholestane 3alpha 7alpha 26 triol <-> NADH + H + 3alpha 7alpha Dihydroxy 5beta cholestan 26 al  (cytosol_0)
   Genes: (fig|484018.6.peg.1664) or (fig|484018.6.peg.1140) or (fig|484018.6.peg.1644)

841. D xylose aldose ketose isomerase
   Xylose <-> D Lyxulose  (cytosol_0)
   Genes: (fig|484018.6.peg.22) or (fig|484018.6.peg.1776)

842. R06914
   H2O + NAD + 3 Methylsalicylaldehyde <-> NADH + 2 H + 3 Methylsalicylate  (cytosol_0)
   Genes: fig|484018.6.peg.1053

843. RNA transcription
   -> RNA transcription  (cytosol_0)
   Genes: unknown gene and (fig|484018.6.peg.1996) and (fig|484018.6.peg.1005) and unknown gene and (fig|484018.6.peg.849) and unknown genes and (fig|484018.6.peg.3272) and unknown gene and (fig|484018.6.peg.1550) and (fig|484018.6.peg.3271) and (fig|484018.6.peg.3253)

844. S Tetrahydrocolumbamine oxigen oxidoreductase
   2 O2 + H + Isocorypalmine <-> 2 H2O2 + Columbamine  (cytosol_0)
   Genes: fig|484018.6.peg.1428

845. Decanoyl acyl carrier protein malonyl CoA C acyltransferasedecarboxylating oxoacyl and enoyl reducing
   NADH + 2 H + 2E Decenoyl acp -> NAD + Decanoyl ACP  (cytosol_0)
   Genes: fig|484018.6.peg.2790

846. D Glycerate NADP 2 oxidoreductase
   NADP + Glycerate <-> NADPH + H + Hydroxypyruvate  (cytosol_0)
   Genes: (fig|484018.6.peg.240) or (fig|484018.6.peg.240)

847. D Glycerate NAD 2 oxidoreductase
   NAD + Glycerate <-> NADH + H + Hydroxypyruvate  (cytosol_0)
   Genes: (fig|484018.6.peg.240) or (fig|484018.6.peg.240) or (fig|484018.6.peg.240)

848. 2 3 Cyclic CMP 3 nucleotidohydrolase
   H2O + 2 3 Cyclic CMP -> H + 3 CMP  (cytosol_0)
   Genes: fig|484018.6.peg.2680

849. 3 Phospho D erythronate hydro lyase
   3 Phospho D erythronate <-> H2O + Phosphoenol 4 deoxy 3 tetrulosonate  (cytosol_0)
   Genes: fig|484018.6.peg.1922

850. ATP GDP phosphotransferase
   ATP + GDP <-> ADP + GTP  (cytosol_0)
   Genes: fig|484018.6.peg.3215

851. formamide hydro lyase cyanide forming
   Formamide <-> H2O + HCN  (cytosol_0)
   Genes: (fig|484018.6.peg.324) or (fig|484018.6.peg.1642) or (fig|484018.6.peg.3089)

852. 4 imidazolone 5 propanoate amidohydrolase
   H2O + H + 4 Imidazolone 5 propanoate -> N Formimino L glutamate  (cytosol_0)
   Genes: fig|484018.6.peg.2913

853. Adenosine 5 monophosphate phosphohydrolase
   H2O + AMP -> Phosphate + Adenosine  (cytosol_0)
   Genes: (fig|484018.6.peg.39) or (fig|484018.6.peg.2680) or (fig|484018.6.peg.40)

854. R05814
   2 H + Cobalt precorrin 8 <-> Cobyrinate  (cytosol_0)
   Genes: fig|484018.6.peg.2379

855. alpha N arabinofuranosidase
   2 H2O + Arabinan -> 3 L Arabinose  (cytosol_0)
   Genes: ((fig|484018.6.peg.1331) or (fig|484018.6.peg.3340)) or (fig|484018.6.peg.2354)

856. ATP L arabinose 1 phosphotransferase
   ATP + L Arabinose <-> ADP + H + beta L Arabinose 1 phosphate  (cytosol_0)
   Genes: fig|484018.6.peg.1303

857. L Arabinose aldose ketose isomerase
   L Arabinose <-> L Ribulose  (cytosol_0)
   Genes: (fig|484018.6.peg.2121) or (fig|484018.6.peg.1068)

858. ATP L ribulose 5 phosphotransferase
   ATP + L Ribulose <-> ADP + H + L ribulose 5 phosphate  (cytosol_0)
   Genes: fig|484018.6.peg.2120

859. L ribulose 5 phosphate 3 epimerase
   L ribulose 5 phosphate <-> L Xylulose 5 phosphate  (cytosol_0)
   Genes: (fig|484018.6.peg.2011) or (fig|484018.6.peg.2124)

860. Lysophospholipase L1 2 acylglycerophosphotidate n C14 1 periplasm
   H2O + 1 tetradec 7 enoyl sn glycerol 3 phosphate -> 2 H + Glycerol 3 phosphate + tetradecenoate  (cytosol_0)
   Genes: fig|484018.6.peg.3436

861. N Methylhexanamide amidohydrolase
   H2O + N Methylhexanamide <-> Methanamine + Hexanoate  (cytosol_0)
   Genes: fig|484018.6.peg.282

862. superoxide superoxide oxidoreductase
   2 H + 2 O2 -> O2 + H2O2  (cytosol_0)
   Genes: fig|484018.6.peg.3456

863. 5 6 dihydro 5 fluorouracil amidohydrolase
   H2O + 5 Fluorodihydrouracil <-> H + 2 Fluoro 3 ureidopropionic acid  (cytosol_0)
   Genes: fig|484018.6.peg.2652

864. tetrahydropalmatine oxygen oxidoreductase
   2 O2 + H + Tetrahydropalmatine <-> 2 H2O2 + Palmatine  (cytosol_0)
   Genes: fig|484018.6.peg.1428

865. GTP 7 8 8 9 dihydrolase
   H2O + GTP -> Formate + H + 7 8 Dihydroneopterin 3 triphosphate  (cytosol_0)
   Genes: (fig|484018.6.peg.184) or (fig|484018.6.peg.3485)

866. Choline sulfate sulfohydrolase
   H2O + Choline sulfate -> Sulfate + H + Choline  (cytosol_0)
   Genes: (fig|484018.6.peg.3299) or (fig|484018.6.peg.218)

867. Linoleoyl CoA hydrolase
   H2O + Linoleoyl CoA <-> CoA + 2 H + Linoleate  (cytosol_0)
   Genes: fig|484018.6.peg.1142

868. 1 phosphatidyl 1D myo inositol 3 4 bisphosphate 4 phosphohydrolase
   H2O + 1 Phosphatidyl 1D myo inositol 3 4 bisphosphate <-> Phosphate + H + 1 Phosphatidyl 1D myo inositol 3 phosphate  (cytosol_0)
   Genes: fig|484018.6.peg.1114

869. alpha D Hexose 1 phosphate 1 6 phosphomutase
   alpha D Hexose 1 phosphate <-> alpha D Hexose 6 phosphate  (cytosol_0)
   Genes: fig|484018.6.peg.1775

870. R05649
   H2O + NAD + 1 Hydroxy 2 naphthaldehyde <-> NADH + 2 H + 1 Hydroxy 2 naphthoate  (cytosol_0)
   Genes: fig|484018.6.peg.1053

871. R04175
   2 Oxo 6 aminocaproate -> H2O + H + delta1 Piperideine 2 carboxylate  (cytosol_0)
   Genes: unknown gene

872. Cytidine 5 monophosphate phosphohydrolase
   H2O + CMP -> Phosphate + Cytidine  (cytosol_0)
   Genes: (fig|484018.6.peg.39) or (fig|484018.6.peg.2680) or (fig|484018.6.peg.40)

873. GTP cytidine 5 phosphotransferase
   GTP + Cytidine <-> GDP + CMP + H  (cytosol_0)
   Genes: (fig|484018.6.peg.2034) or (fig|484018.6.peg.3296) or (fig|484018.6.peg.2583)

874. ATP cytidine 5 phosphotransferase
   ATP + Cytidine <-> ADP + CMP + H  (cytosol_0)
   Genes: (fig|484018.6.peg.2034) or (fig|484018.6.peg.3296) or (fig|484018.6.peg.2583)

875. UTP cytidine 5 phosphotransferase
   UTP + Cytidine <-> UDP + CMP + H  (cytosol_0)
   Genes: (fig|484018.6.peg.2034) or (fig|484018.6.peg.3296) or (fig|484018.6.peg.2583)

876. Cytidine aminohydrolase
   H2O + H + Cytidine -> NH3 + Uridine  (cytosol_0)
   Genes: (fig|484018.6.peg.2022) or (fig|484018.6.peg.1742)

877. RXN0 6979c
   H2O + Ala Leu -> L Alanine + L Leucine  (cytosol_0)
   Genes: (fig|484018.6.peg.855) or (fig|484018.6.peg.280)

878. 2 3 Cyclic UMP 3 nucleotidohydrolase
   H2O + 2 3 Cyclic UMP -> H + 3 UMP  (cytosol_0)
   Genes: fig|484018.6.peg.2680

879. trans 3 Chloro 2 propene 1 ol NAD oxidoreductase
   NAD + trans 3 Chloro 2 propene 1 ol <-> NADH + H + 3 Chloroallyl aldehyde  (cytosol_0)
   Genes: (fig|484018.6.peg.1664) or (fig|484018.6.peg.1140) or (fig|484018.6.peg.1644)

880. carbonate hydro lyase carbon dioxide forming
   H + H2CO3 <-> H2O + CO2  (cytosol_0)
   Genes: fig|484018.6.peg.2218

881. R05421
   H2O + DNTP <-> H + PNP + DETP  (cytosol_0)
   Genes: fig|484018.6.peg.761

882. R05548
   H2O + Paraoxon <-> H + PNP + Diethylphosphoric acid  (cytosol_0)
   Genes: fig|484018.6.peg.761

883. D Galacturonate aldose ketose isomerase
   D Galacturonate <-> D Tagaturonate  (cytosol_0)
   Genes: fig|484018.6.peg.247

884. D Altronate NAD 3 oxidoreductase
   NAD + D Altronate <-> NADH + H + D Tagaturonate  (cytosol_0)
   Genes: (fig|484018.6.peg.1643) or (fig|484018.6.peg.248) or (fig|484018.6.peg.3088)

885. Secondary
   NAD + Secondary alcohol <-> NADH + H + Ketone  (cytosol_0)
   Genes: (fig|484018.6.peg.1664) or (fig|484018.6.peg.1140) or (fig|484018.6.peg.1644)

886. FACOAL170anteiso
   ATP + CoA + fa12 -> PPi + AMP + fa12coa  (cytosol_0)
   Genes: (fig|484018.6.peg.2538) or (fig|484018.6.peg.342) or (fig|484018.6.peg.2537) or (fig|484018.6.peg.2615) or (fig|484018.6.peg.1184)

887. cis 3 chloro 2 propene 1 ol NAD oxidoreductase
   NAD + cis 3 Chloro 2 propene 1 ol <-> NADH + H + cis 3 Chloroallyl aldehyde  (cytosol_0)
   Genes: (fig|484018.6.peg.1664) or (fig|484018.6.peg.1140) or (fig|484018.6.peg.1644)

888. ammonia NAD oxidoreductase
   H2O + NAD + NH3 <-> NADH + 2 H + Hydroxylamine  (cytosol_0)
   Genes: fig|484018.6.peg.417

889. Butyryl acyl carrier protein malonyl CoA C acyltransferasedecarboxylating oxoacyl and enoyl reducing
   NADH + 2 H + But 2 enoyl acyl carrier protein -> NAD + Butyryl ACP  (cytosol_0)
   Genes: fig|484018.6.peg.2790

890. Protein biosynthesis
   -> Protein biosynthesis  (cytosol_0)
   Genes: (fig|484018.6.peg.1778) and (fig|484018.6.peg.860) and (fig|484018.6.peg.859) and (fig|484018.6.peg.864) and (fig|484018.6.peg.874) and (fig|484018.6.peg.2753) and (fig|484018.6.peg.1557) and (fig|484018.6.peg.862) and (fig|484018.6.peg.872) and (fig|484018.6.peg.873) and (fig|484018.6.peg.3357) and (fig|484018.6.peg.3345) and (fig|484018.6.peg.1384) and (fig|484018.6.peg.1062) and (fig|484018.6.peg.2077) and (fig|484018.6.peg.2649) and (fig|484018.6.peg.879) and (fig|484018.6.peg.868) and (fig|484018.6.peg.978) and (fig|484018.6.peg.3349) and (fig|484018.6.peg.3261) and (fig|484018.6.peg.851) and (fig|484018.6.peg.1570) and unknown gene and (fig|484018.6.peg.1008) and (fig|484018.6.peg.2137) and (fig|484018.6.peg.857) and (fig|484018.6.peg.2771) and (fig|484018.6.peg.401) and (fig|484018.6.peg.3347) and (fig|484018.6.peg.871) and (fig|484018.6.peg.3352) and (fig|484018.6.peg.3348) and (fig|484018.6.peg.3269) and (fig|484018.6.peg.283) and (fig|484018.6.peg.1386) and (fig|484018.6.peg.1387) and (fig|484018.6.peg.1147) and (fig|484018.6.peg.2485) and (fig|484018.6.peg.852) and (fig|484018.6.peg.875) and unknown genes and (fig|484018.6.peg.2754) and (fig|484018.6.peg.867) and (fig|484018.6.peg.866) and (fig|484018.6.peg.2042) and (fig|484018.6.peg.880) and (fig|484018.6.peg.901) and (fig|484018.6.peg.870) and (fig|484018.6.peg.865) and (fig|484018.6.peg.861) and unknown gene and (fig|484018.6.peg.858) and (fig|484018.6.peg.2193) and (fig|484018.6.peg.2833) and (fig|484018.6.peg.1212) and unknown gene and (fig|484018.6.peg.1966) and (fig|484018.6.peg.3268) and (fig|484018.6.peg.863) and (fig|484018.6.peg.1533) and (fig|484018.6.peg.876) and (fig|484018.6.peg.869) and (fig|484018.6.peg.1159) and unknown gene and (fig|484018.6.peg.850) and (fig|484018.6.peg.2752) and (fig|484018.6.peg.3270) and (fig|484018.6.peg.1504) and (fig|484018.6.peg.877) and (fig|484018.6.peg.41) and (fig|484018.6.peg.853) and (fig|484018.6.peg.284) and (fig|484018.6.peg.2928) and (fig|484018.6.peg.848) and (fig|484018.6.peg.2650)

891. cis 2 Methyl 5 isopropylhexa 2 5 dienal dehydrogenase
   H2O + NAD + cis 2 Methyl 5 isopropylhexa 2 5 dienal <-> NADH + 2 H + cis 2 Methyl 5 isopropylhexa 2 5 dienoic acid  (cytosol_0)
   Genes: fig|484018.6.peg.1053

892. 4 hydroxy 5 phenyltetrahydro 1 3 oxazin 2 one NAD oxidoreductase
   NAD + 4 Hydroxy 5 phenyltetrahydro 1 3 oxazin 2 one <-> NADH + H + 5 Phenyl 1 3 oxazinane 2 4 dione  (cytosol_0)
   Genes: (fig|484018.6.peg.1664) or (fig|484018.6.peg.1140) or (fig|484018.6.peg.1644)

893. ATP N acetyl L glutamate 5 phosphotransferase
   ATP + N Acetyl L glutamate <-> ADP + n acetylglutamyl phosphate  (cytosol_0)
   Genes: (fig|484018.6.peg.1222) or (fig|484018.6.peg.1222)

894. N acetyl L glutamate 5 semialdehyde NADP 5 oxidoreductase phosphrylating
   NADPH + H + n acetylglutamyl phosphate -> NADP + Phosphate + 2 Acetamido 5 oxopentanoate  (cytosol_0)
   Genes: fig|484018.6.peg.3387

895. D myo Inositol 3 4 bisphosphate 4 phosphohydrolase
   H2O + Inositol 3 4 bisphosphate <-> Phosphate + 2 H + Inositol 3 phosphate  (cytosol_0)
   Genes: fig|484018.6.peg.1114

896. 1D myo Inositol 3 phosphate phosphohydrolase
   H2O + Inositol 3 phosphate -> Phosphate + L Inositol  (cytosol_0)
   Genes: fig|484018.6.peg.3056

897. Acetoin racemase
   ACTN <-> S Acetoin  (cytosol_0)
   Genes: fig|484018.6.peg.2765

898. hydrogen peroxide hydrogen peroxide oxidoreductase
   2 H2O2 -> 2 H2O + O2  (cytosol_0)
   Genes: (fig|484018.6.peg.1580) or (fig|484018.6.peg.1580)

899. alpha L fucoside fucohydrolase
   H2O + alpha L Fucoside <-> Alcohol + L Fucose  (cytosol_0)
   Genes: (fig|484018.6.peg.1331) or (fig|484018.6.peg.3340)

900. L fucose aldose ketose isomerase
   L Fucose <-> L Fuculose  (cytosol_0)
   Genes: fig|484018.6.peg.2585

901. ATP L fuculose 1 phosphotransferase
   ATP + L Fuculose <-> ADP + H + L Fuculose1 phosphate  (cytosol_0)
   Genes: fig|484018.6.peg.2583

902. Oxalate CoA ligase AMP forming
   ATP + CoA + Oxalate <-> PPi + AMP + Oxalyl CoA  (cytosol_0)
   Genes: fig|484018.6.peg.2991

903. S Tetrahydroberberine oxigen oxidoreductase
   2 O2 + H + S Canadine <-> 2 H2O2 + Berberine  (cytosol_0)
   Genes: fig|484018.6.peg.1428

904. 5 Formyltetrahydrofolate cyclo ligase ADP forming
   ATP + 5 Formyltetrahydrofolate -> ADP + Phosphate + 5 10 Methenyltetrahydrofolate  (cytosol_0)
   Genes: fig|484018.6.peg.1726

905. alcophosphamide NAD oxidoreductase
   NADH + H + Aldophosphamide <-> NAD + Alcophosphamide  (cytosol_0)
   Genes: (fig|484018.6.peg.1664) or (fig|484018.6.peg.1140) or (fig|484018.6.peg.1644)

906. beta alanyl CoA ammonia lyase acryloyl CoA forming
   beta Alanyl CoA <-> NH3 + Acrylyl CoA  (cytosol_0)
   Genes: fig|484018.6.peg.823

907. 3 Isopropylmalate NAD oxidoreductase
   NAD + 3 Isopropylmalate <-> NADH + H + 2 isopropyl 3 oxosuccinate  (cytosol_0)
   Genes: (fig|484018.6.peg.1565) or (fig|484018.6.peg.1565)

908. R01652
   H + 2 isopropyl 3 oxosuccinate -> CO2 + 4MOP  (cytosol_0)
   Genes: fig|484018.6.peg.1565

909. isohexadecanoyl Diacylglycerol kinase
   ATP + 1 2 Diisohexadecanoyl sn glycerol <-> ADP + 1 2 diisohexadecanoyl sn glycerol 3 phosphate  (cytosol_0)
   Genes: fig|484018.6.peg.2599

910. L valine carboxy lyase 2 methylpropanamine forming
   H + L Valine <-> CO2 + Isobutylamine  (cytosol_0)
   Genes: fig|484018.6.peg.3211

911. Lysophospholipase L2 2 acylglycerophosphoglycerol n C14 1
   H2O + 2 Acyl sn glycero 3 phosphoglycerol tetradec 7 enoyl -> H + Glycerophosphoglycerol + tetradecenoate  (cytosol_0)
   Genes: fig|484018.6.peg.3436

912. ATP R mevalonate 5 phosphotransferase
   ATP + Mevalonic acid <-> ADP + H + 5 phosphomevalonate  (cytosol_0)
   Genes: fig|484018.6.peg.3477

913. R03544
   NADH + H + Butanal <-> NAD + n Butanol  (cytosol_0)
   Genes: ((fig|484018.6.peg.352) or (fig|484018.6.peg.545)) and unknown gene

914. 2 naphthylmethanol NAD oxidoreductase
   NAD + 2 Naphthylmethanol <-> NADH + H + 2 Naphthaldehyde  (cytosol_0)
   Genes: (fig|484018.6.peg.1664) or (fig|484018.6.peg.1140) or (fig|484018.6.peg.1644)

915. R06928
   H2O + NAD + 2 Naphthaldehyde <-> NADH + 2 H + 2 Naphthoic acid  (cytosol_0)
   Genes: fig|484018.6.peg.1053

916. R07765
   NADH + H + 2E Octadecenoyl acp <-> NAD + Stearoyl acyl carrier protein  (cytosol_0)
   Genes: fig|484018.6.peg.2790

917. primary
   NAD + 1 Alcohol <-> NADH + H + RCHO  (cytosol_0)
   Genes: (fig|484018.6.peg.1664) or (fig|484018.6.peg.1140) or (fig|484018.6.peg.1644)

918. myo inositol hexakisphosphate 4 phosphohydrolase
   H2O + Phytate <-> Phosphate + H + Inositol 1 2 3 5 6 pentakisphosphate  (cytosol_0)
   Genes: fig|484018.6.peg.256

919. UDPglucosamine 4 epimerase
   UDP glucosamine <-> UDP galactosamine  (cytosol_0)
   Genes: (fig|484018.6.peg.814) or (fig|484018.6.peg.1890)

920. 2 3 Dihydroxy 3 methylpentanoate hydro lyase
   2 3 Dihydroxy 3 methylvalerate -> H2O + 3MOP  (cytosol_0)
   Genes: fig|484018.6.peg.2449

921. 1D myo Inositol 4 phosphate phosphohydrolase
   H2O + Inositol 4 phosphate -> Phosphate + L Inositol  (cytosol_0)
   Genes: fig|484018.6.peg.3056

922. Octanoyl acyl carrier protein malonyl CoA C acyltransferasedecarboxylating oxoacyl and enoyl reducing
   NADH + H + 2E Octenoyl acp -> NAD + Octanoyl ACP  (cytosol_0)
   Genes: fig|484018.6.peg.2790

923. ATP R glycerate 2 phosphotransferase
   ATP + Glycerate <-> ADP + H + 2 Phospho D glycerate  (cytosol_0)
   Genes: fig|484018.6.peg.3136

924. Ureidoglycine aminohydrolase
   H2O + Ureidoglycine <-> NH3 + Ureidoglycolate  (cytosol_0)
   Genes: fig|484018.6.peg.226

925. R04917
   H2O + NADP + 5 2 Formylethyl 4 6 dihydroxypicolinate <-> NADPH + 2 H + 5 2 Carboxyethyl 4 6 dihydroxypicolinate  (cytosol_0)
   Genes: fig|484018.6.peg.1053

926. R04916
   H2O + NAD + 5 2 Formylethyl 4 6 dihydroxypicolinate <-> NADH + 2 H + 5 2 Carboxyethyl 4 6 dihydroxypicolinate  (cytosol_0)
   Genes: fig|484018.6.peg.1053

927. Methylmalonyl CoA epimerase
   L methylmalonyl CoA <-> D methylmalonyl CoA  (cytosol_0)
   Genes: fig|484018.6.peg.2742

928. S methylmalonyl CoA carboxy lyase propanoyl CoA forming
   H + D methylmalonyl CoA -> CO2 + Propionyl CoA  (cytosol_0)
   Genes: (fig|484018.6.peg.2738) or (fig|484018.6.peg.2741)

929. O phospho L serine phosphohydrolase
   H2O + phosphoserine -> Phosphate + L Serine  (cytosol_0)
   Genes: fig|484018.6.peg.256

930. R08087
   H2O + NAD + R Citronellal <-> NADH + 2 H + Citronellate  (cytosol_0)
   Genes: fig|484018.6.peg.1053

931. R08096
   H2O + NAD + S Citronellal <-> NADH + 2 H + Citronellate  (cytosol_0)
   Genes: fig|484018.6.peg.1053

932. GDP L fucose NADP 4 oxidoreductase 3 5 epimerizing
   NADP + GDP L fucose <-> NADPH + H + GDP 4 dehydro D rhamnose  (cytosol_0)
   Genes: fig|484018.6.peg.1483

933. 2 Acetolactate methylmutase
   ALCTT <-> 2 Oxo 3 hydroxyisovalerate  (cytosol_0)
   Genes: fig|484018.6.peg.2453

934. 2 3 Dihydroxy 3 methylbutanoate NADP oxidoreductase isomerizing
   NADP + 2 3 Dihydroxy isovalerate <-> NADPH + H + 2 Oxo 3 hydroxyisovalerate  (cytosol_0)
   Genes: (fig|484018.6.peg.2453) or (fig|484018.6.peg.2453)

935. ATP L xylulose 1 phosphotransferase
   ATP + L Lyxulose <-> ADP + H + L Xylulose 1 phosphate  (cytosol_0)
   Genes: fig|484018.6.peg.1303

936. R06063
   H2O + 5 Hydroxyisourate -> CO2 + H + R Allantoin  (cytosol_0)
   Genes: unknown gene

937. ATP viomycin O phosphotransferase
   ATP + Viomycin <-> ADP + H + O Phosphoviomycin  (cytosol_0)
   Genes: fig|484018.6.peg.2599

938. Penicillin hydrolase
   H2O + Penam <-> H + Penicilloic acid  (cytosol_0)
   Genes: fig|484018.6.peg.2652

939. Acetoacetate CoA ligase AMP forming
   ATP + CoA + Acetoacetate -> PPi + AMP + H + Acetoacetyl CoA  (cytosol_0)
   Genes: ((fig|484018.6.peg.2538) or (fig|484018.6.peg.342) or (fig|484018.6.peg.2537) or (fig|484018.6.peg.2615) or (fig|484018.6.peg.1184)) and unknown gene

940. Cyclohexylamine oxygen oxidoreductase deaminating
   H2O + O2 + Cyclohexanamine <-> NH3 + H2O2 + Cyclohexanone  (cytosol_0)
   Genes: fig|484018.6.peg.1259

941. Oleoyl CoA hydrolase
   H2O + Oleoyl CoA <-> CoA + 2 H + Oleate  (cytosol_0)
   Genes: fig|484018.6.peg.1142

942. anteisopentadecanoyl Diacylglycerol kinase
   ATP + 1 2 Dianteisopentadecanoyl sn glycerol <-> ADP + 1 2 dianteisopentadecanoyl sn glycerol 3 phosphate  (cytosol_0)
   Genes: fig|484018.6.peg.2599

943. R08183
   H2O + Arachidonyl CoA <-> CoA + 2 H + Arachidonate  (cytosol_0)
   Genes: fig|484018.6.peg.1142

944. ammonia ferricytochrome c oxidoreductase
   2 H2O + NH3 + 6 Cytochrome c3 <-> 8 H + Nitrite + 6 Cytochrome c2  (cytosol_0)
   Genes: fig|484018.6.peg.1430

945. Icosanoyl CoA hydrolase
   H2O + Icosanoyl CoA <-> CoA + 2 H + Arachidic acid  (cytosol_0)
   Genes: fig|484018.6.peg.1142

946. ATP GTP 3 diphosphotransferase
   ATP + GTP <-> AMP + 2 H + Guanosine 5 triphosphate 3 diphosphate  (cytosol_0)
   Genes: (fig|484018.6.peg.2932) or (fig|484018.6.peg.2215)

947. O phospho L homoserine phosphate lyase adding waterL threonine forming
   H2O + O Phospho L homoserine -> Phosphate + L Threonine  (cytosol_0)
   Genes: fig|484018.6.peg.2564

948. R08180
   H2O + 4Z 7Z 10Z 13Z 16Z 19Z Docosahexaenoyl CoA <-> CoA + 2 H + Docosahexaenoic acid  (cytosol_0)
   Genes: fig|484018.6.peg.1142

949. dihydronicotinamide adenine dinucleotide coenzyme Q reductase
   NADH + H + Ubiquinone 8 -> NAD + Ubiquinol 8  (cytosol_0)
   Genes: fig|484018.6.peg.2636

950. O Phospho 4 hydroxy L threonine phospho lyase adding water
   H2O + 4 Phosphonooxy threonine -> Phosphate + 4 Hydroxy L threonine  (cytosol_0)
   Genes: fig|484018.6.peg.2564

951. Thiamin hydrolase
   H2O + Thiamin -> H + Toxopyrimidine + 4 Methyl 5 2 hydroxyethyl thiazole  (cytosol_0)
   Genes: (fig|484018.6.peg.1772) or (fig|484018.6.peg.1773)

952. Lysophospholipase L2 2 acylglycerophosphoethanolamine n C14 1
   H2O + 2 Acyl sn glycero 3 phosphoethanolamine tetradec 7 enoyl -> H + Glycerophosphoethanolamine + tetradecenoate  (cytosol_0)
   Genes: fig|484018.6.peg.3436

953. R02750
   ADP + H + deoxyribose 5 phosphate <-> ATP + Thyminose  (cytosol_0)
   Genes: (fig|484018.6.peg.3275) or (fig|484018.6.peg.2360)

954. D Galactose 6 phosphate ketol isomerase
   6 Phospho D galactose <-> D Tagatose 6 phosphate  (cytosol_0)
   Genes: fig|484018.6.peg.2121

955. ATP D tagatose 6 phosphate 1 phosphotransferase
   ATP + D Tagatose 6 phosphate <-> ADP + H + D Tagatose 1 6 biphosphate  (cytosol_0)
   Genes: ((fig|484018.6.peg.2897) or (fig|484018.6.peg.1554) or (fig|484018.6.peg.2855)) or (fig|484018.6.peg.2009)

956. ATP protein L histidine Npi phosphotransferase
   ATP + Protein histidine <-> ADP + H + Protein N pros phosphohistidine  (cytosol_0)
   Genes: fig|484018.6.peg.205